Pathway: 2-Oxocarboxylic acid metabolism - Thiomicrospira microaerophila
KEGG pathway tmh01210
Organism: Thiomicrospira microaerophila (Prokaryotes > Bacteria > other Gammaproteobacteria > Thiomicrospira)
Projected from a reference pathway through KEGG orthologs, so not all of it need apply to this organism.
Class: Pathway map

2-Oxocarboxylic acids, also called 2-oxo acids and alpha-keto acids, are the most elementary set of metabolites that includes pyruvate (2-oxopropanoate), 2-oxobutanoate, oxaloacetate (2-oxosuccinate) and 2-oxoglutarate. This diagram illustrates the architecture of chain extension and modification reaction modules for 2-oxocarboxylic acids. The chain extension module RM001 is a tricarboxylic pathway where acetyl-CoA derived carbon is used to extend the chain length by one. The chain modification modules RM002 (including RM032) and RM033, together with a reductive amination step (RC00006 or RC00036), generate basic and branched-chain amino acids, respectively. The modification module RM030 is used in the biosynthesis of glucosinolates, a class of plant secondary metabolites, for conversion to oxime followed by addition of thio-glucose moiety. Furthermore, the chain extension from 2-oxoadipate to 2-oxosuberate is followed by coenzyme B biosynthesis in methonogenic archaea.

Valine/isoleucine biosynthesis, pyruvate => valine / 2-oxobutanoate => isoleucine (module M00019, complete in this genome)
1) Pyruvate => (S)-2-Acetolactate. (S)-2-Acetolactate + CO2 <=> 2 Pyruvate (R00226, EC 2.2.1.6). Catalysed by acetolactate synthase I/II/III large subunit: JX580_07545, JX580_09030, JX580_11640; acetolactate synthase I/III small subunit: ilvN (JX580_09035).
2) (S)-2-Acetolactate <=> 3-Hydroxy-3-methyl-2-oxobutanoic acid (R05071, EC 1.1.1.86). Catalysed by ketol-acid reductoisomerase: ilvC (JX580_09040).
3) 3-Hydroxy-3-methyl-2-oxobutanoic acid => (R)-2,3-Dihydroxy-3-methylbutanoate. (R)-2,3-Dihydroxy-3-methylbutanoate + NADP+ <=> 3-Hydroxy-3-methyl-2-oxobutanoic acid + NADPH + H+ (R04440, EC 1.1.1.86). Catalysed by ketol-acid reductoisomerase: ilvC.
- Alternative to steps 2-3: (S)-2-Acetolactate => (R)-2,3-Dihydroxy-3-methylbutanoate. (R)-2,3-Dihydroxy-3-methylbutanoate + NADP+ <=> (S)-2-Acetolactate + NADPH + H+ (R04439, EC 1.1.1.86). Catalysed by ketol-acid reductoisomerase: ilvC.
4) (R)-2,3-Dihydroxy-3-methylbutanoate => 3-Methyl-2-oxobutanoic acid. (R)-2,3-Dihydroxy-3-methylbutanoate <=> 3-Methyl-2-oxobutanoic acid + H2O (R04441, EC 4.2.1.9). Catalysed by dihydroxy-acid dehydratase: ilvD (JX580_09185).
5) 3-Methyl-2-oxobutanoic acid <=> L-Valine. L-Valine + 2-Oxoglutarate <=> 3-Methyl-2-oxobutanoic acid + L-Glutamate (R01214, EC 2.6.1.42). Catalysed by branched-chain amino acid aminotransferase: JX580_01975.
6) New starting compound: 2-Oxobutanoate => (S)-2-Aceto-2-hydroxybutanoate. Pyruvate + 2-Oxobutanoate <=> (S)-2-Aceto-2-hydroxybutanoate + CO2 (R08648, EC 2.2.1.6). Catalysed by acetolactate synthase I/II/III large subunit: JX580_07545, JX580_09030, JX580_11640; acetolactate synthase I/III small subunit: ilvN.
7) (S)-2-Aceto-2-hydroxybutanoate <=> (R)-3-Hydroxy-3-methyl-2-oxopentanoate (R05069, EC 1.1.1.86). Catalysed by ketol-acid reductoisomerase: ilvC.
8) (R)-3-Hydroxy-3-methyl-2-oxopentanoate => (R)-2,3-Dihydroxy-3-methylpentanoate. (R)-2,3-Dihydroxy-3-methylpentanoate + NADP+ <=> (R)-3-Hydroxy-3-methyl-2-oxopentanoate + NADPH + H+ (R05068, EC 1.1.1.86). Catalysed by ketol-acid reductoisomerase: ilvC.
9) (R)-2,3-Dihydroxy-3-methylpentanoate => (S)-3-Methyl-2-oxopentanoic acid. (R)-2,3-Dihydroxy-3-methylpentanoate <=> (S)-3-Methyl-2-oxopentanoic acid + H2O (R05070, EC 4.2.1.9). Catalysed by dihydroxy-acid dehydratase: ilvD.
10) (S)-3-Methyl-2-oxopentanoic acid <=> L-Isoleucine. L-Isoleucine + 2-Oxoglutarate <=> (S)-3-Methyl-2-oxopentanoic acid + L-Glutamate (R02199, EC 2.6.1.42). Catalysed by branched-chain amino acid aminotransferase: JX580_01975.

Citrate cycle, first carbon oxidation, oxaloacetate => 2-oxoglutarate (module M00010, complete in this genome)
1) Oxaloacetate + Acetyl-CoA => Citrate. Citrate + CoA <=> Acetyl-CoA + H2O + Oxaloacetate (R00351, EC 2.3.3.5). Catalysed by 2-methylcitrate synthase: JX580_01255.
2) Citrate => Isocitrate. Citrate <=> cis-Aconitate + H2O (R01325, EC 4.2.1.3). Catalysed by aconitate hydratase 2 / 2-methylisocitrate dehydratase: acnB (JX580_06890). Then: Isocitrate <=> cis-Aconitate + H2O (R01900, EC 4.2.1.3). Catalysed by aconitate hydratase 2 / 2-methylisocitrate dehydratase: acnB. Alternatively: Citrate <=> Isocitrate (R01324, EC 4.2.1.3). Catalysed by aconitate hydratase 2 / 2-methylisocitrate dehydratase: acnB.
3) Isocitrate => 2-Oxoglutarate. Isocitrate + NADP+ <=> Oxalosuccinate + NADPH + H+ (R01899, EC 1.1.1.42). Catalysed by isocitrate dehydrogenase: JX580_10640. Then: Oxalosuccinate <=> 2-Oxoglutarate + CO2 (R00268, EC 1.1.1.42). Catalysed by isocitrate dehydrogenase: JX580_10640. Alternatively: Isocitrate + NADP+ <=> 2-Oxoglutarate + CO2 + NADPH + H+ (R00267, EC 1.1.1.42). Catalysed by isocitrate dehydrogenase: JX580_10640.

Ornithine biosynthesis, glutamate => ornithine (module M00028, complete in this genome)
1) L-Glutamate => N-Acetyl-L-glutamate. Acetyl-CoA + L-Glutamate <=> CoA + N-Acetyl-L-glutamate (R00259, EC 2.3.1.1). Catalysed by glutamate N-acetyltransferase / amino-acid N-acetyltransferase: argJ (JX580_01505); amino-acid N-acetyltransferase: argA (JX580_09190).
2) N-Acetyl-L-glutamate => N-Acetyl-L-glutamate 5-phosphate. ATP + N-Acetyl-L-glutamate <=> ADP + N-Acetyl-L-glutamate 5-phosphate (R02649, EC 2.7.2.8). Catalysed by acetylglutamate kinase: argB (JX580_01040).
3) N-Acetyl-L-glutamate 5-phosphate => N-Acetyl-L-glutamate 5-semialdehyde. N-Acetyl-L-glutamate 5-semialdehyde + Orthophosphate + NADP+ <=> N-Acetyl-L-glutamate 5-phosphate + NADPH + H+ (R03443, EC 1.2.1.38). Catalysed by N-acetyl-gamma-glutamyl-phosphate reductase: JX580_01245.
4) N-Acetyl-L-glutamate 5-semialdehyde => N-Acetylornithine. N-Acetylornithine + 2-Oxoglutarate <=> N-Acetyl-L-glutamate 5-semialdehyde + L-Glutamate (R02283, EC 2.6.1.11). Catalysed by acetylornithine/N-succinyldiaminopimelate aminotransferase: JX580_01970.
5) N-Acetylornithine => L-Ornithine. N-Acetylornithine + L-Glutamate <=> L-Ornithine + N-Acetyl-L-glutamate (R02282, EC 2.3.1.35). Catalysed by glutamate N-acetyltransferase / amino-acid N-acetyltransferase: argJ.

Leucine biosynthesis, 2-oxoisovalerate => 2-oxoisocaproate (module M00432, complete in this genome)
1) 3-Methyl-2-oxobutanoic acid + Acetyl-CoA => alpha-Isopropylmalate. alpha-Isopropylmalate + CoA <=> Acetyl-CoA + 3-Methyl-2-oxobutanoic acid + H2O (R01213, EC 2.3.3.13). Catalysed by 2-isopropylmalate synthase: JX580_09125.
2) alpha-Isopropylmalate => (2R,3S)-3-Isopropylmalate. alpha-Isopropylmalate <=> 2-Isopropylmaleate + H2O (R03968, EC 4.2.1.33). Catalysed by 3-isopropylmalate/(R)-2-methylmalate dehydratase large subunit: leuC (JX580_02790); 3-isopropylmalate/(R)-2-methylmalate dehydratase small subunit: leuD (JX580_02795). Then: (2R,3S)-3-Isopropylmalate <=> 2-Isopropylmaleate + H2O (R04001, EC 4.2.1.33). Catalysed by 3-isopropylmalate/(R)-2-methylmalate dehydratase large subunit: leuC; 3-isopropylmalate/(R)-2-methylmalate dehydratase small subunit: leuD.
3) (2R,3S)-3-Isopropylmalate => 4-Methyl-2-oxopentanoate. (2R,3S)-3-Isopropylmalate + NAD+ <=> (2S)-2-Isopropyl-3-oxosuccinate + NADH + H+ (R04426, EC 1.1.1.85). Catalysed by 3-isopropylmalate dehydrogenase: leuB (JX580_02800). Then: 4-Methyl-2-oxopentanoate + CO2 <=> (2S)-2-Isopropyl-3-oxosuccinate (R01652). Non-enzymatic.

Ectoine biosynthesis, aspartate => ectoine (module M00033, complete in this genome)
1) L-Aspartate => 4-Phospho-L-aspartate. ATP + L-Aspartate <=> ADP + 4-Phospho-L-aspartate (R00480, EC 2.7.2.4). Catalysed by aspartate kinase: JX580_07760.
2) 4-Phospho-L-aspartate => L-Aspartate 4-semialdehyde. L-Aspartate 4-semialdehyde + Orthophosphate + NADP+ <=> 4-Phospho-L-aspartate + NADPH + H+ (R02291, EC 1.2.1.11). Catalysed by aspartate-semialdehyde dehydrogenase: JX580_02815.
3) L-Aspartate 4-semialdehyde => L-2,4-Diaminobutanoate. L-Glutamate + L-Aspartate 4-semialdehyde <=> 2-Oxoglutarate + L-2,4-Diaminobutanoate (R06977, EC 2.6.1.76). Catalysed by diaminobutyrate-2-oxoglutarate transaminase: ectB (JX580_06310).
4) L-2,4-Diaminobutanoate => N(gamma)-Acetyldiaminobutyrate. L-2,4-Diaminobutanoate + Acetyl-CoA <=> N(gamma)-Acetyldiaminobutyrate + CoA (R06978, EC 2.3.1.178). Catalysed by L-2,4-diaminobutyric acid acetyltransferase: ectA (JX580_06315).
5) N(gamma)-Acetyldiaminobutyrate => Ectoine. N(gamma)-Acetyldiaminobutyrate <=> H2O + Ectoine (R06979, EC 4.2.1.108). Catalysed by L-ectoine synthase: JX580_06305.

Isoleucine biosynthesis, pyruvate => 2-oxobutanoate (module M00535, partly present)
1) Pyruvate => (R)-2-Methylmalate. Reaction R07399. No gene is listed for this step.
2) (R)-2-Methylmalate => 2-Methylmaleate. (R)-2-Methylmalate <=> 2-Methylmaleate + H2O (R03896, EC 4.2.1.35). Catalysed by 3-isopropylmalate/(R)-2-methylmalate dehydratase large subunit: leuC; 3-isopropylmalate/(R)-2-methylmalate dehydratase small subunit: leuD.
3) 2-Methylmaleate => D-erythro-3-Methylmalate. 2-Methylmaleate + H2O <=> D-erythro-3-Methylmalate (R03898, EC 4.2.1.35). Catalysed by 3-isopropylmalate/(R)-2-methylmalate dehydratase large subunit: leuC; 3-isopropylmalate/(R)-2-methylmalate dehydratase small subunit: leuD.
4) D-erythro-3-Methylmalate => 2-Oxobutanoate. 2-Oxobutanoate + CO2 + NADH + H+ <=> D-erythro-3-Methylmalate + NAD+ (R00994, EC 1.1.1.85). Catalysed by 3-isopropylmalate dehydrogenase: leuB.

Further reactions
- Links 2-Oxoglutarate + L-Phenylalanine and L-Glutamate + Phenylpyruvate. L-Phenylalanine + 2-Oxoglutarate <=> Phenylpyruvate + L-Glutamate (R00694, EC 2.6.1.1). Catalysed by aspartate aminotransferase: JX580_02165.
- Links 2-Oxoglutarate + L-Tyrosine and L-Glutamate + 3-(4-Hydroxyphenyl)pyruvate. L-Tyrosine + 2-Oxoglutarate <=> 3-(4-Hydroxyphenyl)pyruvate + L-Glutamate (R00734, EC 2.6.1.1). Catalysed by aspartate aminotransferase: JX580_02165.
- 2-Oxoglutarate => Succinyl-CoA. 2-Oxoglutarate + CoA + NAD+ <=> Succinyl-CoA + CO2 + NADH + H+ (R08549, EC 1.2.1.105). Catalysed by dihydrolipoyl dehydrogenase: lpdA (JX580_07070), JX580_08700.
- 2-Oxoadipate => Glutaryl-CoA. 2-Oxoadipate + CoA + NAD+ <=> Glutaryl-CoA + CO2 + NADH + H+ (R01933, EC 1.2.1.-). Catalysed by dihydrolipoyl dehydrogenase: lpdA, JX580_08700.
- Pyruvate => Acetyl-CoA. Pyruvate + CoA + NAD+ <=> Acetyl-CoA + CO2 + NADH + H+ (R00209, EC 1.2.1.104). Catalysed by pyruvate dehydrogenase E1 component: aceE (JX580_07080); dihydrolipoyl dehydrogenase: lpdA, JX580_08700; pyruvate dehydrogenase E2 component (dihydrolipoyllysine-residue acetyltransferase): aceF (JX580_07075).
- 3-Methyl-2-oxobutanoic acid => 2-Methylpropanoyl-CoA. 3-Methyl-2-oxobutanoic acid + CoA + NAD+ <=> 2-Methylpropanoyl-CoA + CO2 + NADH + H+ (R01210, EC 1.2.1.25). Catalysed by dihydrolipoyl dehydrogenase: lpdA, JX580_08700.
- 2-Oxobutanoate <=> (S)-2-Aminobutanoate. (S)-2-Aminobutanoate + 2-Oxoglutarate <=> 2-Oxobutanoate + L-Glutamate (R10991, EC 2.6.1.42). Catalysed by branched-chain amino acid aminotransferase: JX580_01975.
- (S)-3-Methyl-2-oxopentanoic acid => (S)-2-Methylbutanoyl-CoA. (S)-3-Methyl-2-oxopentanoic acid + CoA + NAD+ <=> (S)-2-Methylbutanoyl-CoA + CO2 + NADH + H+ (R03171, EC 1.2.1.25). Catalysed by dihydrolipoyl dehydrogenase: lpdA, JX580_08700.
- Oxaloacetate <=> L-Aspartate. L-Aspartate + 2-Oxoglutarate <=> Oxaloacetate + L-Glutamate (R00355, EC 2.6.1.1). Catalysed by aspartate aminotransferase: JX580_02165.
- alpha-Isopropylmalate => (2R,3S)-3-Isopropylmalate. (2R,3S)-3-Isopropylmalate <=> alpha-Isopropylmalate (R10170, EC 4.2.1.33). Catalysed by 3-isopropylmalate/(R)-2-methylmalate dehydratase large subunit: leuC; 3-isopropylmalate/(R)-2-methylmalate dehydratase small subunit: leuD.
- (2R,3S)-3-Isopropylmalate => 4-Methyl-2-oxopentanoate. (2R,3S)-3-Isopropylmalate + NAD+ <=> 4-Methyl-2-oxopentanoate + CO2 + NADH + H+ (R10052, EC 1.1.1.85). Catalysed by 3-isopropylmalate dehydrogenase: leuB.
- 4-Methyl-2-oxopentanoate <=> L-Leucine. L-Leucine + 2-Oxoglutarate <=> 4-Methyl-2-oxopentanoate + L-Glutamate (R01090, EC 2.6.1.42). Catalysed by branched-chain amino acid aminotransferase: JX580_01975.
- 4-Methyl-2-oxopentanoate => 3-Methylbutanoyl-CoA. 4-Methyl-2-oxopentanoate + CoA + NAD+ <=> 3-Methylbutanoyl-CoA + CO2 + NADH + H+ (R01651, EC 1.2.1.25). Catalysed by dihydrolipoyl dehydrogenase: lpdA, JX580_08700.
- 2-(2'-Methylthio)ethylmalic acid <=> 3-(2'-Methylthio)ethylmalic acid (R08620, EC 4.2.1.170). Catalysed by 3-isopropylmalate/(R)-2-methylmalate dehydratase large subunit: leuC.
- Links 2-Oxo-5-methylthiopentanoic acid and Homomethionine. 2-Oxo-5-methylthiopentanoic acid + L-Amino acid <=> Homomethionine + 2-Oxo acid (R08622, EC 2.6.1.-). Catalysed by branched-chain amino acid aminotransferase: JX580_01975.
- 2-(3'-Methylthio)propylmalic acid <=> 3-(3'-Methylthio)propylmalic acid (R08624, EC 4.2.1.170). Catalysed by 3-isopropylmalate/(R)-2-methylmalate dehydratase large subunit: leuC.
- Links 2-Oxo-6-methylthiohexanoic acid and Dihomomethionine. 2-Oxo-6-methylthiohexanoic acid + L-Amino acid <=> Dihomomethionine + 2-Oxo acid (R08626, EC 2.6.1.-). Catalysed by branched-chain amino acid aminotransferase: JX580_01975.
- 2-(4'-Methylthio)butylmalic acid <=> 3-(4'-Methylthio)butylmalic acid (R08628, EC 4.2.1.170). Catalysed by 3-isopropylmalate/(R)-2-methylmalate dehydratase large subunit: leuC.
- 2-(5'-Methylthio)pentylmalic acid <=> 3-(5'-Methylthio)pentylmalic acid (R08634, EC 4.2.1.170). Catalysed by 3-isopropylmalate/(R)-2-methylmalate dehydratase large subunit: leuC.
- 2-(6'-Methylthio)hexylmalic acid <=> 3-(6'-Methylthio)hexylmalic acid (R08641, EC 4.2.1.170). Catalysed by 3-isopropylmalate/(R)-2-methylmalate dehydratase large subunit: leuC.
- 2-(7'-Methylthio)heptylmalic acid <=> 3-(7'-Methylthio)heptylmalic acid (R08645, EC 4.2.1.170). Catalysed by 3-isopropylmalate/(R)-2-methylmalate dehydratase large subunit: leuC.

Modules complete in this genome
- Valine/isoleucine biosynthesis, pyruvate => valine / 2-oxobutanoate => isoleucine (M00019)
- Ornithine biosynthesis, glutamate => ornithine (M00028)
- Ectoine biosynthesis, aspartate => ectoine (M00033)
- Citrate cycle, first carbon oxidation, oxaloacetate => 2-oxoglutarate (M00010)
- Leucine biosynthesis, 2-oxoisovalerate => 2-oxoisocaproate (M00432)
- Pyruvate oxidation, pyruvate => acetyl-CoA (M00307)
